# Pyruvate metabolism - Nocardioides sp. Arc9.136
KEGG pathway nocr00620
Organism: Nocardioides sp. Arc9.136 (Prokaryotes > Bacteria > Actinomycetota > Nocardioides)
Genes are placed on KEGG's reference pathway by orthology. The organism may not use every step.
Only part of this genome's gene assignments is listed here.
Class: Metabolism > Carbohydrate metabolism

Pyruvate oxidation, pyruvate => acetyl-CoA (module M00307, complete in this genome)
(1) Pyruvate + Thiamin diphosphate => 2-(alpha-Hydroxyethyl)thiamine diphosphate. Pyruvate + Thiamin diphosphate <=> 2-(alpha-Hydroxyethyl)thiamine diphosphate + CO2 (R00014, EC 1.2.4.1). Catalysed by pyruvate dehydrogenase E1 component: aceE (OSR43_14130).
(2) 2-(alpha-Hydroxyethyl)thiamine diphosphate + Enzyme N6-(lipoyl)lysine <=> [Dihydrolipoyllysine-residue acetyltransferase] S-acetyldihydrolipoyllysine + Thiamin diphosphate (R03270, EC 1.2.4.1). Catalysed by pyruvate dehydrogenase E1 component: aceE.
(3) [Dihydrolipoyllysine-residue acetyltransferase] S-acetyldihydrolipoyllysine <=> Acetyl-CoA + Enzyme N6-(dihydrolipoyl)lysine. Acetyl-CoA + Enzyme N6-(dihydrolipoyl)lysine <=> CoA + [Dihydrolipoyllysine-residue acetyltransferase] S-acetyldihydrolipoyllysine (R02569, EC 2.3.1.12). Catalysed by pyruvate dehydrogenase E2 component (dihydrolipoyllysine-residue acetyltransferase): sucB (OSR43_05070), sucB (OSR43_13025).
Alternative to steps 1-3: Pyruvate => Acetyl-CoA. Pyruvate + CoA + NAD+ <=> Acetyl-CoA + CO2 + NADH + H+ (R00209, EC 1.2.1.104). Catalysed by pyruvate dehydrogenase E1 component: aceE; dihydrolipoyl dehydrogenase: lpdA (OSR43_13020), lpdA (OSR43_16750); pyruvate dehydrogenase E2 component (dihydrolipoyllysine-residue acetyltransferase): sucB. Alternatively: 2 Reduced ferredoxin + Acetyl-CoA + CO2 + 2 H+ <=> 2 Oxidized ferredoxin + Pyruvate + CoA (R01196, EC 1.2.7.11). Catalysed by 2-oxoglutarate/2-oxoacid ferredoxin oxidoreductase subunit beta: OSR43_03155.
(4) Enzyme N6-(dihydrolipoyl)lysine <=> Enzyme N6-(lipoyl)lysine. Enzyme N6-(dihydrolipoyl)lysine + NAD+ <=> Enzyme N6-(lipoyl)lysine + NADH + H+ (R07618, EC 1.8.1.4). Catalysed by dihydrolipoyl dehydrogenase: lpdA.

Further reactions
Oxaloacetate <=> (S)-Malate. (S)-Malate + NAD+ <=> Oxaloacetate + NADH + H+ (R00342, EC 1.1.1.37). Catalysed by malate dehydrogenase: OSR43_17135.
Pyruvate <=> Phosphoenolpyruvate. ATP + Pyruvate + H2O <=> AMP + Phosphoenolpyruvate + Orthophosphate (R00199, EC 2.7.9.2). Catalysed by pyruvate, water dikinase: ppsA (OSR43_10305).
Phosphoenolpyruvate => Pyruvate. ATP + Pyruvate <=> ADP + Phosphoenolpyruvate (R00200, EC 2.7.1.40). Catalysed by pyruvate kinase: pyk (OSR43_08385).
Acetate <=> Acetyl adenylate. ATP + Acetate <=> Diphosphate + Acetyl adenylate (R00316, EC 6.2.1.1). Catalysed by acetyl-CoA synthetase: acs (OSR43_01495), OSR43_02410.
Acetyl adenylate <=> Acetyl-CoA. Acetyl adenylate + CoA <=> AMP + Acetyl-CoA (R00236, EC 6.2.1.1). Catalysed by acetyl-CoA synthetase: acs, OSR43_02410.
Acetyl-CoA => Acetoacetyl-CoA. 2 Acetyl-CoA <=> CoA + Acetoacetyl-CoA (R00238, EC 2.3.1.9). Catalysed by acetyl-CoA C-acetyltransferase: OSR43_06375, OSR43_08970, OSR43_09720, OSR43_14815, OSR43_15490, OSR43_20545, OSR43_20765.
Pyruvate => Oxaloacetate. ATP + Pyruvate + HCO3- <=> ADP + Orthophosphate + Oxaloacetate (R00344, EC 6.4.1.1). Catalysed by pyruvate carboxylase: OSR43_16725.
Acetyl-CoA => Malonyl-CoA. ATP + Acetyl-CoA + HCO3- <=> ADP + Orthophosphate + Malonyl-CoA (R00742, EC 6.4.1.2). Catalysed by acetyl-CoA/propionyl-CoA/long-chain acyl-CoA carboxylase, biotin carboxylase, biotin carboxyl carrier protein: OSR43_16695; acetyl-CoA/propionyl-CoA carboxylase carboxyl transferase subunit: OSR43_14165.
Acetyl-CoA => alpha-Isopropylmalate. alpha-Isopropylmalate + CoA <=> Acetyl-CoA + 3-Methyl-2-oxobutanoic acid + H2O (R01213, EC 2.3.3.13). Catalysed by 2-isopropylmalate synthase: cimA (OSR43_06940), leuA (OSR43_14370).
Phosphoenolpyruvate => Pyruvate. Nucleoside triphosphate + Pyruvate <=> NDP + Phosphoenolpyruvate (R02320, EC 2.7.1.40). Catalysed by pyruvate kinase: pyk.
(S)-Malate <=> Oxaloacetate. (S)-Malate + FAD <=> Oxaloacetate + FADH2 (R01257, EC 1.1.5.4). Catalysed by malate dehydrogenase (quinone): mqo (OSR43_02230).
Ethanol <=> Acetaldehyde. Ethanol + NADP+ <=> Acetaldehyde + NADPH + H+ (R00746, EC 1.1.1.2). Catalysed by alcohol dehydrogenase (NADP+): OSR43_16985.
Acetaldehyde <=> Acetyl-CoA. Acetaldehyde + CoA + NAD+ <=> Acetyl-CoA + NADH + H+ (R00228, EC 1.2.1.10). Catalysed by acetaldehyde dehydrogenase: OSR43_09560.
Acetaldehyde <=> Acetate. Acetaldehyde + NAD+ + H2O <=> Acetate + NADH + H+ (R00710, EC 1.2.1.3). Catalysed by aldehyde dehydrogenase (NAD+): OSR43_02455, OSR43_15415, OSR43_17390.

Modules complete in this genome
Pyruvate oxidation, pyruvate => acetyl-CoA (M00307)
